KBase model GCF_001011035.1: genome-scale metabolic model of Streptomyces sp. CNQ-509

The model has 1300 reactions, 1171 metabolites and 1138 genes. Metabolites by compartment: cytosol 1076, extracellular space 95.
The model file names no subsystems; reactions are grouped by the subsystem or pathway that their identifiers have in BiGG, VMH, KEGG or MetaCyc, so a group may be only a fragment of its pathway.

Subsystems (reactions, genes):
- Reactions with no subsystem: 222, 276
- Exchange and demand reactions: 97, 0
- Glycerophospholipid metabolism: 85, 24
- Transport: 61, 78
- Purine metabolism: 56, 63
- Pyrimidine metabolism: 43, 38
- Transport, Inner Membrane: 38, 74
- Fatty acid biosynthesis: 36, 59
- Porphyrin and chlorophyll metabolism: 34, 26
- Arginine and proline metabolism: 27, 30
- Valine, leucine and isoleucine degradation: 24, 41
- Glycine, serine and threonine metabolism: 22, 38
- Glycolysis / Gluconeogenesis: 20, 39
- Phenylalanine, tyrosine and tryptophan biosynthesis: 19, 18
- Fatty acid elongation: 18, 21
- Lipopolysaccharide biosynthesis: 18, 0
- Pentose phosphate pathway: 17, 29
- Histidine metabolism: 16, 25
- Alanine, aspartate and glutamate metabolism: 15, 28
- Cysteine and methionine metabolism: 15, 17
- Oxidative Phosphorylation: 14, 34
- Nicotinate and nicotinamide metabolism: 14, 15
- Ubiquinone and other terpenoid-quinone biosynthesis: 14, 15
- Folate biosynthesis: 13, 11
- Terpenoid backbone biosynthesis: 13, 15
- Amino sugar and nucleotide sugar metabolism: 13, 28
- Glyoxylate and dicarboxylate metabolism: 13, 21
- Pyruvate metabolism: 12, 14
- Citrate cycle (TCA cycle): 11, 12
- Pantothenate and CoA biosynthesis: 11, 13
- Fructose and mannose metabolism: 10, 11
- Lipopolysaccharide Biosynthesis / Recycling: 10, 0
- Starch and sucrose metabolism: 9, 16
- Riboflavin metabolism: 9, 5
- Valine, leucine and isoleucine biosynthesis: 9, 8
- Lysine biosynthesis: 9, 6
- Galactose metabolism: 9, 11
- Peptidoglycan biosynthesis: 7, 5
- Inorganic Ion Transport and Metabolism: 7, 26
- Pentose and glucuronate interconversions: 7, 10
- Vitamin B6 metabolism: 7, 16
- Propanoate metabolism: 7, 7
- One carbon pool by folate: 7, 11
- Inositol phosphate metabolism: 7, 8
- Fatty Acid Degradation: 7, 24
- Streptomycin biosynthesis: 7, 4
- Cofactor and Prosthetic Group Biosynthesis: 6, 11
- Lysine degradation: 6, 15
- beta-Alanine metabolism: 6, 21
- Phenylalanine metabolism: 6, 17
- Thiamine metabolism: 6, 6
- Benzoate degradation: 5, 10
- Tyrosine metabolism: 5, 7
- Tryptophan metabolism: 5, 8
- Nitrogen metabolism: 5, 10
- Ascorbate and aldarate metabolism: 4, 4
- Carotenoid biosynthesis: 3, 4
- Methane metabolism: 3, 4
- Alternate Carbon Metabolism: 3, 12
- Carbon fixation in photosynthetic organisms: 3, 7
- D-Glutamine and D-glutamate metabolism: 3, 3
- Glutathione metabolism: 3, 11
- Naphthalene degradation: 3, 5
- Biotin metabolism: 3, 3
- Glycerolipid metabolism: 3, 17
- Cysteine Metabolism: 2, 3
- superpathway of chorismate metabolism: 2, 2
- glycerol-3-phosphate to cytochrome bo oxidase electron transfer: 2, 1
- Taurine and hypotaurine metabolism: 2, 2
- catechol degradation to beta-ketoadipate: 2, 2
- Sulfur metabolism: 2, 2
- Transport, Outer Membrane Porin: 2, 2
- Citric Acid Cycle: 2, 8
- Carbohydrates and related molecules: 2, 3
- adenosylcobalamin biosynthesis II (aerobic): 2, 2
- Butanoate metabolism: 2, 19
- D-Alanine metabolism: 2, 1
- Transport, extracellular: 2, 1
- aerobic respiration I (cytochrome c): 2, 13
- long-chain fatty acid activation: 2, 17
- Valine, leucine, and isoleucine metabolism: 2, 8
- Lipid A-core biosynthesis (E. coli K-12): 2, 0
- (aminomethyl)phosphonate degradation: 1, 1
- Methionine Metabolism: 1, 1
- Polycyclic aromatic hydrocarbon degradation: 1, 5
- Transport, Vacuolar: 1, 0
- Purine and Pyrimidine Biosynthesis: 1, 1
- Cyanoamino acid metabolism: 1, 2
- glycerol degradation I: 1, 3
- Butirosin and neomycin biosynthesis: 1, 2
- Teichoic acid biosynthesis: 1, 2
- Peptidoglycan Metabolism: 1, 2
- Aminobenzoate degradation: 1, 2
- choline-O-sulfate degradation: 1, 1
- Dioxin degradation: 1, 5
- Oxidoreduction of electron transfer metabolites: 1, 31
- rubber biosynthesis: 1, 2
- Lipids: 1, 2
- glycerol degradation V: 1, 3
- heterolactic fermentation: 1, 2
- ATP biosynthesis: 1, 5
- superpathway of methylglyoxal degradation: 1, 2
- ophiobolin F biosynthesis: 1, 2
- enterobacterial common antigen biosynthesis: 1, 1
- L-carnitine degradation I: 1, 1
- Quinone Biosynthesis: 1, 2
- Selenocompound metabolism: 1, 1
- L-methionine salvage from L-homocysteine: 1, 1
- pyruvate fermentation to hexanol (engineered): 1, 2
- pyruvate to cytochrome bo oxidase electron transfer: 1, 1
- Synthesis and degradation of ketone bodies: 1, 1
- Central Metabolism: 1, 2
- Carbon fixation pathways in prokaryotes: 1, 8
- superpathway of cytosolic glycolysis (plants), pyruvate dehydrogenase and TCA cycle: 1, 1
- Channel-type facilitator: 1, 4
- Styrene degradation: 1, 2
- trehalose biosynthesis I: 1, 1
- Inositol Metabolism: 1, 1
- Nucleotide Metabolism: 1, 1
- superpathway of histidine, purine, and pyrimidine biosynthesis: 1, 1
- sedoheptulose bisphosphate bypass: 1, 2
- Alternate Carbon: 1, 1
- pentose phosphate pathway (oxidative branch) I: 1, 1
- Fatty acid activation: 1, 17
- Threonine and Lysine Metabolism: 1, 0
- superpathway of (Kdo)2-lipid A biosynthesis: 1, 0
- L-lysine biosynthesis I: 1, 0
- Fatty acid synthesis: 1, 0

Biomass reaction GramNegativeBiomass auto biomass: 35.5403 H2O + 40.1102 ATP + 0.00309647 NAD + 0.00309647 NADP + 0.00309647 CoA + 0.00309647 FAD + 0.00309647 Pyridoxal phosphate + 0.00309647 S-Adenosyl-L-methionine + 0.219088 L-Glutamate + 0.00309647 Heme + 0.00309647 Mn2+ + 0.50987 Glycine + 0.00309647 Zn2+ + 0.427934 L-Alanine + 0.135407 GTP + 0.285438 L-Lysine + 0.200831 L-Aspartate + 0.00309647 GSH + 0.00309647 Sulfate + 0.246697 L-Arginine + 0.0841036 CTP + 0.219088 L-Glutamine + 0.179456 L-Serine + 0.00309647 TPP + 0.00309647 Cu2+ + 0.127801 L-Methionine + 0.0908319 UTP + 0.00309647 Ca2+ + 0.0472019 L-Tryptophan + 0.154519 L-Phenylalanine + 0.120677 L-Tyrosine + 0.0761465 L-Cysteine + 0.00309647 Tetrahydrofolate + 0.00309647 Cl- + 0.375389 L-Leucine + 0.00861706 dATP + 0.00309647 Putrescine + 0.0792636 L-Histidine + 0.184355 L-Proline + 0.200831 L-Asparagine + 0.00309647 Co2+ + 0.352233 L-Valine + 0.211073 L-Threonine + 0.00309647 Calomide + 0.00309647 10-Formyltetrahydrofolate + 0.00309647 K+ + 0.00309647 Riboflavin + 0.0234166 dGTP + 0.00309647 Mg + 0.00309647 Spermidine + 0.241799 L-Isoleucine + 0.00309647 5-Methyltetrahydrofolate + 0.0234166 dCTP + 0.00861706 TTP + 0.00309647 Siroheme + 0.0250106 Bactoprenyl diphosphate + 0.00309647 Fe2+ + 0.00309647 fe3 + 0.00309647 ACP + 0.00309647 2-Demethylmenaquinone 8 + 0.0250106 core oligosaccharide lipid A + 0.00309647 Menaquinone 8 + 0.010648 phosphatidylethanolamine dioctadecanoyl + 0.010648 Phosphatidylglycerol dioctadecanoyl + 0.00309647 Ubiquinone-8 + 0.0250106 Peptidoglycan polymer (n subunits) + 0.010648 Diisoheptadecanoylphosphatidylethanolamine + 0.010648 Dianteisoheptadecanoylphosphatidylethanolamine + 0.010648 Diisoheptadecanoylphosphatidylglycerol + 0.010648 Dianteisoheptadecanoylphosphatidylglycerol + 0.010648 Stearoylcardiolipin (B. subtilis) + 0.010648 Isoheptadecanoylcardiolipin (B. subtilis) + 0.010648 Anteisoheptadecanoylcardiolipin (B. subtilis) + Protein biosynthesis + DNA replication + RNA transcription => 40 ADP + 39.9969 Phosphate + 0.484585 PPi + 40 H+ + 0.00309647 Dimethylbenzimidazole + 0.00309647 Cobinamide + Biomass + 0.00309647 apo-ACP + 0.0250106 Peptidoglycan polymer (n-1 subunits)